35790.36 (emmamglass/PATHGENN): Transport
Organism: Rickettsia japonica
48 reactions.
The model file names no subsystems; reactions are grouped by the subsystem or pathway that their identifiers have in BiGG, VMH, KEGG or MetaCyc, so a group may be only a fragment of its pathway.

reaction | equation | compartment | EC | gene rule | PMID
Vitamin B6 Transport (Plasma Membrane) | Pyridoxol [extracellular] <=> Pyridoxol [cytosol] | several | - | - | -
Cotransport of L-cysteine and H+ | 2 H+ [extracellular] + 2 L-Cysteine [extracellular] <=> 2 H+ [cytosol] + 2 L-Cysteine [cytosol] | several | - | - | -
Cotransport of L-phenylalanine and H+ | 2 L-Phenylalanine [extracellular] + 2 H+ [extracellular] <=> 2 L-Phenylalanine [cytosol] + 2 H+ [cytosol] | several | - | - | -
Mg2+-Importing Atpase | H2O [extracellular] + ATP [cytosol] + Mg [extracellular] => Mg [cytosol] + ADP [cytosol] + Phosphate [cytosol] + H+ [cytosol] | several | 3.6.3.2, 7.2.2.m | - | -
Pantothenate transport via diffusion (extracellular to periplasm) | PAN [extracellular] <=> PAN [cytosol] | several | - | - | -
Oxalate transport via proton symport | Oxalate [extracellular] + 2 H+ [extracellular] <=> Oxalate [cytosol] + 2 H+ [cytosol] | several | - | - | -
Atp Phosphohydrolase (Polar-Amino-Acid-Importing) | L-Threonine [extracellular] + H2O [extracellular] + ATP [cytosol] => ADP [cytosol] + Phosphate [cytosol] + H+ [cytosol] + L-Threonine [cytosol] | several | 3.6.3.21 | - | -
Cotransport of L-alanine and H+ | 2 L-Alanine [extracellular] + 2 H+ [extracellular] <=> 2 L-Alanine [cytosol] + 2 H+ [cytosol] | several | - | - | -
Nonpolar-Amino-Acid-Transporting Atpase | L-Tryptophan [extracellular] + H2O [extracellular] + ATP [cytosol] => ADP [cytosol] + Phosphate [cytosol] + L-Tryptophan [cytosol] + H+ [cytosol] | several | 3.6.3.22 | - | -
Oxaloacetate Decarboxylase (na pump) | Oxaloacetate [extracellular] + 2 Na+ [extracellular] + H+ [extracellular] <=> 2 Na+ [cytosol] + CO2 [cytosol] + Pyruvate [cytosol] | several | - | - | -
Nicotinamide Transport | Nicotinamide [extracellular] <=> Nicotinamide [cytosol] | several | - | - | -
Riboflavin permease | Riboflavin [extracellular] <=> Riboflavin [cytosol] | several | - | - | -
gluconate permease | PQQH2 [extracellular] + GLCN [extracellular] <=> GLCN [cytosol] + 2 H+ [cytosol] + Pyrroloquinoline-quinone [cytosol] | several | - | - | -
D-gluconate transport via diffusion (extracellular to periplasm) | GLCN [extracellular] <=> GLCN [cytosol] | several | - | - | -
Monosaccharide-Transporting Atpase | D-Ribose [extracellular] + H2O [extracellular] + ATP [cytosol] => ADP [cytosol] + Phosphate [cytosol] + H+ [cytosol] + D-Ribose [cytosol] | several | 3.6.3.17 | - | -
- | L-Proline [extracellular] + L-Glutamate [extracellular] <=> L-Glutamate [cytosol] + L-Proline [cytosol] | several | - | - | -
aspartate-glutamate peroxisomal shuttle | L-Glutamate [extracellular] + L-Aspartate [extracellular] <=> L-Glutamate [cytosol] + L-Aspartate [cytosol] | several | - | - | -
D-fructose transport via PEP:Pyr PTS | D-Fructose [extracellular] + Phosphoenolpyruvate [cytosol] => Pyruvate [cytosol] + D-fructose-1-phosphate [cytosol] | several | - | - | -
Nonpolar-Amino-Acid-Transporting Atpase | L-Valine [extracellular] + H2O [extracellular] + ATP [cytosol] => ADP [cytosol] + Phosphate [cytosol] + H+ [cytosol] + L-Valine [cytosol] | several | 3.6.3.22 | - | -
Chloride/Proton Antiport | 2 Cl- [extracellular] + H+ [extracellular] <=> H+ [cytosol] + 2 Cl- [cytosol] | several | - | - | -
Abc-Type Manganese Permease Complex | Mn2+ [extracellular] + H2O [extracellular] + ATP [cytosol] <=> Mn2+ [cytosol] + ADP [cytosol] + Phosphate [cytosol] + H+ [cytosol] | several | 3.6.3.35, 3.A.1.15.-, 7.2.2.c | - | -
Cotransport of L-serine and H+ | 2 L-Serine [extracellular] + 2 H+ [extracellular] <=> 2 L-Serine [cytosol] + 2 H+ [cytosol] | several | - | - | -
Thiamine Transport Via Abc System | Thiamin [extracellular] + H2O [extracellular] + ATP [cytosol] => ADP [cytosol] + Phosphate [cytosol] + H+ [cytosol] + Thiamin [cytosol] | several | 7.6.2.p | - | -
calcium efflux  via ABC system | H2O [extracellular] + ATP [cytosol] + Ca2+ [extracellular] <=> ADP [cytosol] + Phosphate [cytosol] + Ca2+ [cytosol] + H+ [cytosol] | several | 3.6.3.-, 3.6.3.8, 7.2.2.h | - | -
deoxycytidine transport via diffusion (extracellular to periplasm) | Deoxycytidine [extracellular] <=> Deoxycytidine [cytosol] | several | - | - | -
L-tyrosine transport via diffusion (extracellular to periplasm) | L-Tyrosine [extracellular] <=> L-Tyrosine [cytosol] | several | - | - | -
Trithionate Reductase | Trithionate [extracellular] + Menaquinol 8 [extracellular] <=> Menaquinone 8 [cytosol] + Sulfite [cytosol] + H2S2O3 [cytosol] | several | - | - | -
D-fructose transport via diffusion (extracellular to periplasm) | D-Fructose [extracellular] <=> D-Fructose [cytosol] | several | - | - | -
ATP phosphohydrolase (polar-amino-acid-importing) | H2O [extracellular] + ATP [cytosol] + L-Tyrosine [extracellular] => ADP [cytosol] + Phosphate [cytosol] + H+ [cytosol] + L-Tyrosine [cytosol] | several | 3.6.3.21 | - | -
Light_rxn_2 | 3 ADP [cytosol] + 3 Phosphate [extracellular] + 14 H+ [extracellular] <=> 3 H2O [cytosol] + 3 ATP [cytosol] + 11 H+ [cytosol] | several | - | - | -
Cotransport of L-methionine and H+ | 2 L-Methionine [extracellular] + 2 H+ [extracellular] <=> 2 L-Methionine [cytosol] + 2 H+ [cytosol] | several | - | - | -
nitrite Reductase (Menaquinole-8, periplasm) | H+ [extracellular] + Nitrite [extracellular] + 3 Menaquinol 8 [extracellular] => 2 H2O [cytosol] + NH3 [cytosol] + 3 Menaquinone 8 [cytosol] | several | - | - | -
Light_rxn_1 | 2 NADPH [cytosol] + O2 [cytosol] + 14 H+ [cytosol] => 2 H2O [extracellular] + 2 NADP [cytosol] + 12 H+ [extracellular] | several | - | - | -
Cotransport of L-histidine and H+ | 2 L-Histidine [extracellular] + 2 H+ [extracellular] <=> 2 H+ [cytosol] + 2 L-Histidine [cytosol] | several | - | - | -
Rxnbwi-115367.Ce | Co2+ [extracellular] + H2O [extracellular] + ATP [cytosol] <=> ADP [cytosol] + Phosphate [cytosol] + H+ [cytosol] + Co2+ [cytosol] | several | - | - | -
JM_Cre_733 | Oxaloacetate [extracellular] + H+ [extracellular] + Citrate [extracellular] <=> Oxaloacetate [cytosol] + H+ [cytosol] + Citrate [cytosol] | several | - | - | -
Atp Phosphohydrolase (Polar-Amino-Acid-Importing) | H2O [extracellular] + ATP [cytosol] + L-Asparagine [extracellular] => ADP [cytosol] + Phosphate [cytosol] + H+ [cytosol] + L-Asparagine [cytosol] | several | 3.6.3.21 | - | -
Biotin ABC transporter | BIOT [extracellular] + H2O [extracellular] + ATP [cytosol] => ADP [cytosol] + Phosphate [cytosol] + H+ [cytosol] + BIOT [cytosol] | several | - | - | -
Folate Transport (Plasma Membrane) | Folate [extracellular] <=> Folate [cytosol] | several | - | - | -
Cotransport of L-leucine and H+ | 2 H+ [extracellular] + 2 L-Leucine [extracellular] <=> 2 H+ [cytosol] + 2 L-Leucine [cytosol] | several | - | - | -
deoxyadenosine transport via diffusion (extracellular to periplasm) | Deoxyadenosine [extracellular] <=> Deoxyadenosine [cytosol] | several | - | - | -
TRANS-RXN-227.cm | Citrulline [extracellular] <=> Citrulline [cytosol] | several | - | - | -
NADH dehydrogenase (ubiquinone-8 & 3.5 protons) | 10 Ubiquinone-8 [extracellular] + 10 NADH [cytosol] + 45 H+ [extracellular] <=> 10 Ubiquinol-8 [cytosol] + 10 NAD [cytosol] + 35 H+ [cytosol] | several | - | - | -
L-Isoleucine Transport In Via Sodium Symport | L-Isoleucine [extracellular] + Na+ [extracellular] <=> L-Isoleucine [cytosol] + Na+ [cytosol] | several | - | - | -
L-Lysine Transport Out Via Proton Antiport Reversible | L-Lysine [extracellular] + H+ [extracellular] <=> L-Lysine [cytosol] + H+ [cytosol] | several | - | - | -
sodium independent glutamine/arginine exchange | L-Arginine [extracellular] + L-Glutamine [extracellular] <=> L-Arginine [cytosol] + L-Glutamine [cytosol] | several | - | - | -
Cotransport of L-glycine and H+ | 2 Glycine [extracellular] + 2 H+ [extracellular] <=> 2 Glycine [cytosol] + 2 H+ [cytosol] | several | - | - | -
Glucose dehydrogenase (ubiquinone-8 as acceptor) | H2O [extracellular] + D-Glucose [extracellular] + Ubiquinone-8 [extracellular] => H+ [cytosol] + GLCN [cytosol] + Ubiquinol-8 [cytosol] | several | - | - | -